One subsystem of iJO1366_heterologous (escher/escher.github.io), a genome-scale metabolic model of an organism or community that the file does not name: 134 reactions.
The model file names no subsystems; reactions are grouped by the subsystem or pathway that their identifiers have in BiGG, VMH, KEGG or MetaCyc, so a group may be only a fragment of its pathway.

1. 3-oxoacyl-[acyl-carrier-protein] reductase (n-C4:0), EC 1.1.1.100
   Acetoacetyl-ACP + Nicotinamide adenine dinucleotide phosphate - reduced + H+ ⇌ (3R)-3-Hydroxyacyl-[acyl-carrier protein] + Nicotinamide adenine dinucleotide phosphate  (cytosol)

2. 3-hydroxyacyl-[acyl-carrier-protein] dehydratase (n-C4:0), EC 4.2.1.58
   (3R)-3-Hydroxyacyl-[acyl-carrier protein] → H2O + But-2-enoyl-[acyl-carrier protein]  (cytosol)

3. Enoyl-[acyl-carrier-protein] reductase (NADH) (n-C4:0), EC 2.3.1.-
   But-2-enoyl-[acyl-carrier protein] + Nicotinamide adenine dinucleotide - reduced + H+ → Butyryl-ACP (n-C4:0ACP) + Nicotinamide adenine dinucleotide  (cytosol)

4. 3-oxoacyl-[acyl-carrier-protein] synthase (n-C6:0), EC 2.3.1.86
   Butyryl-ACP (n-C4:0ACP) + Malonyl-[acyl-carrier protein] + H+ → 3-Oxohexanoyl-[acyl-carrier protein] + ACP + CO2  (cytosol)

5. 3-oxoacyl-[acyl-carrier-protein] reductase (n-C6:0), EC 1.1.1.100, 2.3.1.-, 2.3.1.85
   Nicotinamide adenine dinucleotide phosphate - reduced + H+ + 3-Oxohexanoyl-[acyl-carrier protein] ⇌ (R)-3-Hydroxyhexanoyl-[acyl-carrier protein] + Nicotinamide adenine dinucleotide phosphate  (cytosol)

6. 3-hydroxyacyl-[acyl-carrier-protein] dehydratase (n-C6:0), EC 2.3.1.-, 2.3.1.85, 2.3.1.86
   (R)-3-Hydroxyhexanoyl-[acyl-carrier protein] → Trans-Hex-2-enoyl-[acyl-carrier protein] + H2O  (cytosol)

7. Enoyl-[acyl-carrier-protein] reductase (NADH) (n-C6:0), EC 2.3.1.-
   Trans-Hex-2-enoyl-[acyl-carrier protein] + Nicotinamide adenine dinucleotide - reduced + H+ → Hexanoyl-ACP (n-C6:0ACP) + Nicotinamide adenine dinucleotide  (cytosol)

8. 3-oxoacyl-[acyl-carrier-protein] synthase (n-C8:0), EC 2.3.1.86
   Malonyl-[acyl-carrier protein] + H+ + Hexanoyl-ACP (n-C6:0ACP) → CO2 + 3-Oxooctanoyl-[acyl-carrier protein] + ACP  (cytosol)

9. 3-oxoacyl-[acyl-carrier-protein] reductase (n-C8:0), EC 1.1.1.100, 2.3.1.-, 2.3.1.85
   Nicotinamide adenine dinucleotide phosphate - reduced + 3-Oxooctanoyl-[acyl-carrier protein] + H+ ⇌ Nicotinamide adenine dinucleotide phosphate + (R)-3-Hydroxyoctanoyl-[acyl-carrier protein]  (cytosol)

10. 3-hydroxyacyl-[acyl-carrier-protein] dehydratase (n-C8:0), EC 2.3.1.-, 2.3.1.85, 2.3.1.86
   (R)-3-Hydroxyoctanoyl-[acyl-carrier protein] → H2O + Trans-Oct-2-enoyl-[acyl-carrier protein]  (cytosol)

11. Enoyl-[acyl-carrier-protein] reductase (NADH) (n-C8:0), EC 2.3.1.-
   Trans-Oct-2-enoyl-[acyl-carrier protein] + Nicotinamide adenine dinucleotide - reduced + H+ → Octanoyl-ACP (n-C8:0ACP) + Nicotinamide adenine dinucleotide  (cytosol)

12. 3-oxoacyl-[acyl-carrier-protein] synthase (n-C10:0), EC 2.3.1.86
   Malonyl-[acyl-carrier protein] + Octanoyl-ACP (n-C8:0ACP) + H+ → 3-Oxodecanoyl-[acyl-carrier protein] + ACP + CO2  (cytosol)

13. 3-oxoacyl-[acyl-carrier-protein] reductase (n-C10:0), EC 1.1.1.100, 2.3.1.-, 2.3.1.85
   Nicotinamide adenine dinucleotide phosphate - reduced + 3-Oxodecanoyl-[acyl-carrier protein] + H+ ⇌ Nicotinamide adenine dinucleotide phosphate + (R)-3-Hydroxydecanoyl-[acyl-carrier protein]  (cytosol)

14. 3-hydroxyacyl-[acyl-carrier-protein] dehydratase (n-C10:0), EC 2.3.1.-, 2.3.1.85, 2.3.1.86
   (R)-3-Hydroxydecanoyl-[acyl-carrier protein] → Trans-Dec-2-enoyl-[acyl-carrier protein] + H2O  (cytosol)

15. Enoyl-[acyl-carrier-protein] reductase (NADH) (n-C10:0), EC 2.3.1.-
   Trans-Dec-2-enoyl-[acyl-carrier protein] + Nicotinamide adenine dinucleotide - reduced + H+ → Decanoyl-ACP (n-C10:0ACP) + Nicotinamide adenine dinucleotide  (cytosol)

16. 3-oxoacyl-[acyl-carrier-protein] synthase (n-C12:0), EC 2.3.1.86
   Decanoyl-ACP (n-C10:0ACP) + Malonyl-[acyl-carrier protein] + H+ → ACP + 3-Oxododecanoyl-[acyl-carrier protein] + CO2  (cytosol)

17. 3-oxoacyl-[acyl-carrier-protein] reductase (n-C12:0), EC 1.1.1.100, 2.3.1.-, 2.3.1.85
   Nicotinamide adenine dinucleotide phosphate - reduced + H+ + 3-Oxododecanoyl-[acyl-carrier protein] ⇌ Nicotinamide adenine dinucleotide phosphate + (R)-3-Hydroxydodecanoyl-[acyl-carrier protein]  (cytosol)

18. 3-hydroxyacyl-[acyl-carrier-protein] dehydratase (n-C12:0), EC 2.3.1.-, 2.3.1.85, 2.3.1.86
   (R)-3-Hydroxydodecanoyl-[acyl-carrier protein] → H2O + Trans-Dodec-2-enoyl-[acyl-carrier protein]  (cytosol)

19. Enoyl-[acyl-carrier-protein] reductase (NADH) (n-C12:0), EC 2.3.1.-
   Trans-Dodec-2-enoyl-[acyl-carrier protein] + H+ + Nicotinamide adenine dinucleotide - reduced → Nicotinamide adenine dinucleotide + Dodecanoyl-ACP (n-C12:0ACP)  (cytosol)

20. 3-oxoacyl-[acyl-carrier-protein] synthase (n-C14:0), EC 2.3.1.86
   Malonyl-[acyl-carrier protein] + H+ + Dodecanoyl-ACP (n-C12:0ACP) → ACP + CO2 + 3-Oxotetradecanoyl-[acyl-carrier protein]  (cytosol)

21. 3-oxoacyl-[acyl-carrier-protein] reductase (n-C14:0), EC 1.1.1.100, 2.3.1.-, 2.3.1.85
   Nicotinamide adenine dinucleotide phosphate - reduced + H+ + 3-Oxotetradecanoyl-[acyl-carrier protein] ⇌ Nicotinamide adenine dinucleotide phosphate + (R)-3-Hydroxytetradecanoyl-[acyl-carrier protein]  (cytosol)

22. 3-hydroxyacyl-[acyl-carrier-protein] dehydratase (n-C14:0), EC 2.3.1.-, 2.3.1.85, 2.3.1.86
   (R)-3-Hydroxytetradecanoyl-[acyl-carrier protein] → H2O + Trans-Tetradec-2-enoyl-[acyl-carrier protein]  (cytosol)

23. Enoyl-[acyl-carrier-protein] reductase (NADH) (n-C14:0), EC 2.3.1.-
   Nicotinamide adenine dinucleotide - reduced + Trans-Tetradec-2-enoyl-[acyl-carrier protein] + H+ → Nicotinamide adenine dinucleotide + Myristoyl-ACP (n-C14:0ACP)  (cytosol)

24. 3-oxoacyl-[acyl-carrier-protein] synthase (n-C16:0), EC 2.3.1.86
   Malonyl-[acyl-carrier protein] + H+ + Myristoyl-ACP (n-C14:0ACP) → ACP + 3-Oxohexadecanoyl-[acyl-carrier protein] + CO2  (cytosol)

25. 3-oxoacyl-[acyl-carrier-protein] reductase (n-C16:0), EC 1.1.1.100, 2.3.1.-, 2.3.1.85
   Nicotinamide adenine dinucleotide phosphate - reduced + H+ + 3-Oxohexadecanoyl-[acyl-carrier protein] ⇌ Nicotinamide adenine dinucleotide phosphate + R-3-hydroxypalmitoyl-[acyl-carrier protein]  (cytosol)

26. 3-hydroxyacyl-[acyl-carrier-protein] dehydratase (n-C16:0), EC 2.3.1.-, 2.3.1.85, 2.3.1.86
   R-3-hydroxypalmitoyl-[acyl-carrier protein] → H2O + Trans-Hexadec-2-enoyl-[acyl-carrier protein]  (cytosol)

27. Enoyl-[acyl-carrier-protein] reductase (NADH) (n-C16:0), EC 1.3.1.9
   Nicotinamide adenine dinucleotide - reduced + H+ + Trans-Hexadec-2-enoyl-[acyl-carrier protein] → Palmitoyl-ACP (n-C16:0ACP) + Nicotinamide adenine dinucleotide  (cytosol)

28. 3-oxoacyl-[acyl-carrier-protein] synthase (n-C18:0), EC 2.3.1.41
   Malonyl-[acyl-carrier protein] + H+ + Palmitoyl-ACP (n-C16:0ACP) → 3-Oxooctadecanoyl-[acyl-carrier protein] + ACP + CO2  (cytosol)

29. 3-oxoacyl-[acyl-carrier-protein] reductase (n-C18:0), EC 1.1.1.100
   3-Oxooctadecanoyl-[acyl-carrier protein] + Nicotinamide adenine dinucleotide phosphate - reduced + H+ ⇌ (R)-3-Hydroxyoctadecanoyl-[acyl-carrier protein] + Nicotinamide adenine dinucleotide phosphate  (cytosol)

30. 3-hydroxyacyl-[acyl-carrier-protein] dehydratase (n-C18:0), EC 2.3.1.-, 4.2.1.-, 4.2.1.61
   (R)-3-Hydroxyoctadecanoyl-[acyl-carrier protein] → Trans-octadec-2-enoyl-[acyl-carrier protein] + H2O  (cytosol)

31. Enoyl-[acyl-carrier-protein] reductase (NADH) (n-C18:0), EC 1.3.1.9
   Trans-octadec-2-enoyl-[acyl-carrier protein] + Nicotinamide adenine dinucleotide - reduced + H+ → Octadecanoyl-ACP (n-C18:0ACP) + Nicotinamide adenine dinucleotide  (cytosol)

32. Enoyl-[acyl-carrier-protein] reductase (NADPH) (n-C18:0), EC 1.3.1.10
   Trans-octadec-2-enoyl-[acyl-carrier protein] + Nicotinamide adenine dinucleotide phosphate - reduced + H+ → Octadecanoyl-ACP (n-C18:0ACP) + Nicotinamide adenine dinucleotide phosphate  (cytosol)

33. Acyl-[acyl-carrier-protein] synthetase (n-C14:0), EC 6.2.1.20
   ATP + ACP + Tetradecanoate (n-C14:0) → Diphosphate + AMP + Myristoyl-ACP (n-C14:0ACP)  (cytosol)

34. Fatty-acyl-ACP hydrolase, EC 3.1.2.14
   H2O + Myristoyl-ACP (n-C14:0ACP) → ACP + H+ + Tetradecanoate (n-C14:0)  (cytosol)

35. Acyl-[acyl-carrier-protein] synthetase  (n-C14:1), EC 6.2.1.20
   ATP + ACP + Tetradecenoate (n-C14:1) → Cis-tetradec-7-enoyl-[acyl-carrier protein] (n-C14:1) + Diphosphate + AMP  (cytosol)

36. 3-oxoacyl-[acyl-carrier-protein] synthase (n-C16:1), EC 2.3.1.41
   Cis-tetradec-7-enoyl-[acyl-carrier protein] (n-C14:1) + Malonyl-[acyl-carrier protein] + H+ → ACP + 3-oxo-cis-palm-9-eoyl-[acyl-carrier protein] + CO2  (cytosol)

37. 3-oxoacyl-[acyl-carrier-protein] reductase (n-C16:1), EC 1.1.1.100
   3-oxo-cis-palm-9-eoyl-[acyl-carrier protein] + Nicotinamide adenine dinucleotide phosphate - reduced + H+ → (R)-3-hydroxy-cis-palm-9-eoyl-[acyl-carrier protein] + Nicotinamide adenine dinucleotide phosphate  (cytosol)

38. 3-hydroxyacyl-[acyl-carrier-protein] dehydratase (n-C16:1), EC 4.2.1.61
   (R)-3-hydroxy-cis-palm-9-eoyl-[acyl-carrier protein] → H2O + Trans-3-cis-9-palmitoleoyl-[acyl-carrier protein]  (cytosol)

39. Enoyl-[acyl-carrier-protein] reductase (NADH) (n-C16:1), EC 1.3.1.9
   Nicotinamide adenine dinucleotide - reduced + Trans-3-cis-9-palmitoleoyl-[acyl-carrier protein] + H+ → Nicotinamide adenine dinucleotide + Cis-hexadec-9-enoyl-[acyl-carrier protein] (n-C16:1)  (cytosol)

40. 3-oxoacyl-[acyl-carrier-protein] synthase (n-C18:1), EC 2.3.1.179
   Malonyl-[acyl-carrier protein] + H+ + Cis-hexadec-9-enoyl-[acyl-carrier protein] (n-C16:1) → 3-oxo-cis-vacc-11-enoyl-[acyl-carrier protein] + ACP + CO2  (cytosol)

41. 3-oxoacyl-[acyl-carrier-protein] reductase (n-C18:1), EC 1.1.1.100
   3-oxo-cis-vacc-11-enoyl-[acyl-carrier protein] + Nicotinamide adenine dinucleotide phosphate - reduced + H+ → (R)-3-hydroxy-cis-vacc-11-enoyl-[acyl-carrier protein] + Nicotinamide adenine dinucleotide phosphate  (cytosol)

42. 3-hydroxyacyl-[acyl-carrier-protein] dehydratase (n-C18:1), EC 4.2.1.61
   (R)-3-hydroxy-cis-vacc-11-enoyl-[acyl-carrier protein] → Trans-3-cis-11-vacceoyl-[acyl-carrier protein] + H2O  (cytosol)

43. Enoyl-[acyl-carrier-protein] reductase (NADH) (n-C18:1), EC 1.3.1.9
   Trans-3-cis-11-vacceoyl-[acyl-carrier protein] + Nicotinamide adenine dinucleotide - reduced + H+ → Cis-octadec-11-enoyl-[acyl-carrier protein] (n-C18:1) + Nicotinamide adenine dinucleotide  (cytosol)

44. Enoyl-[acyl-carrier-protein] reductase (NADPH) (n-C18:1), EC 1.3.1.10
   Trans-3-cis-11-vacceoyl-[acyl-carrier protein] + Nicotinamide adenine dinucleotide phosphate - reduced + H+ → Cis-octadec-11-enoyl-[acyl-carrier protein] (n-C18:1) + Nicotinamide adenine dinucleotide phosphate  (cytosol)

45. Acyl-[acyl-carrier-protein] synthetase  (n-C16:0), EC 6.2.1.20
   ATP + ACP + Hexadecanoate (n-C16:0) → Diphosphate + AMP + Palmitoyl-ACP (n-C16:0ACP)  (cytosol)

46. Fatty-acyl-ACP hydrolase, EC 3.1.2.14
   H2O + Palmitoyl-ACP (n-C16:0ACP) → ACP + Hexadecanoate (n-C16:0) + H+  (cytosol)

47. Acyl-[acyl-carrier-protein] synthetase  (n-C16:1)
   ATP + ACP + Hexadecenoate (n-C16:1) → Diphosphate + AMP + Cis-hexadec-9-enoyl-[acyl-carrier protein] (n-C16:1)  (cytosol)

48. Fatty-acyl-ACP hydrolase, EC 3.1.2.14
   H2O + Cis-hexadec-9-enoyl-[acyl-carrier protein] (n-C16:1) → Hexadecenoate (n-C16:1) + ACP + H+  (cytosol)

49. Acyl-[acyl-carrier-protein] synthetase  (n-C18:1)
   Octadecenoate (n-C18:1) + ATP + ACP → Cis-octadec-11-enoyl-[acyl-carrier protein] (n-C18:1) + AMP + Diphosphate  (cytosol)

50. Acyl-[acyl-carrier-protein] synthetase  (n-C18:0), EC 6.2.1.20
   ATP + ACP + Octadecanoate (n-C18:0) → Diphosphate + AMP + Octadecanoyl-ACP (n-C18:0ACP)  (cytosol)

51. Acyl-[acyl-carrier-protein] synthetase  (n-C12:0), EC 6.2.1.
   ATP + Dodecanoate (n-C12:0) + ACP → Diphosphate + AMP + Dodecanoyl-ACP (n-C12:0ACP)  (cytosol)

52. Fatty-acyl-ACP hydrolase, EC 3.1.2.21
   H2O + Dodecanoyl-ACP (n-C12:0ACP) → Dodecanoate (n-C12:0) + ACP + H+  (cytosol)

53. Acyl-[acyl-carrier-protein] synthetase  (n-C10:0), EC 6.2.1.20
   ATP + ACP + Decanoate (n-C10:0) → Decanoyl-ACP (n-C10:0ACP) + Diphosphate + AMP  (cytosol)

54. Fatty-acyl-ACP hydrolase, EC 3.1.2.21
   H2O + Decanoyl-ACP (n-C10:0ACP) → ACP + H+ + Decanoate (n-C10:0)  (cytosol)

55. Acyl-[acyl-carrier-protein] synthetase  (n-C8:0), EC 6.2.1.
   ATP + ACP + Octanoate (n-C8:0) → Diphosphate + Octanoyl-ACP (n-C8:0ACP) + AMP  (cytosol)

56. Fatty-acyl-ACP hydrolase, EC 3.1.2.21
   H2O + Octanoyl-ACP (n-C8:0ACP) → ACP + H+ + Octanoate (n-C8:0)  (cytosol)

57. Enoyl-[acyl-carrier-protein] reductase (NADPH) (n-C16:1), EC 1.3.1.10
   Nicotinamide adenine dinucleotide phosphate - reduced + Trans-3-cis-9-palmitoleoyl-[acyl-carrier protein] + H+ → Nicotinamide adenine dinucleotide phosphate + Cis-hexadec-9-enoyl-[acyl-carrier protein] (n-C16:1)  (cytosol)

58. Fatty-acyl-ACP hydrolase, EC 3.1.2.14
   Cis-tetradec-7-enoyl-[acyl-carrier protein] (n-C14:1) + H2O → ACP + H+ + Tetradecenoate (n-C14:1)  (cytosol)

59. Enoyl-[acyl-carrier-protein] reductase (NADPH) (n-C16:0), EC 1.3.1.10
   Nicotinamide adenine dinucleotide phosphate - reduced + H+ + Trans-Hexadec-2-enoyl-[acyl-carrier protein] → Palmitoyl-ACP (n-C16:0ACP) + Nicotinamide adenine dinucleotide phosphate  (cytosol)

60. Enoyl-[acyl-carrier-protein] reductase (NADPH) (n-C14:0), EC 2.3.1.86
   Trans-Tetradec-2-enoyl-[acyl-carrier protein] + Nicotinamide adenine dinucleotide phosphate - reduced + H+ → Nicotinamide adenine dinucleotide phosphate + Myristoyl-ACP (n-C14:0ACP)  (cytosol)

61. Enoyl-[acyl-carrier-protein] reductase (NADPH) (n-C12:0), EC 2.3.1.86
   Trans-Dodec-2-enoyl-[acyl-carrier protein] + Nicotinamide adenine dinucleotide phosphate - reduced + H+ → Nicotinamide adenine dinucleotide phosphate + Dodecanoyl-ACP (n-C12:0ACP)  (cytosol)

62. Enoyl-[acyl-carrier-protein] reductase (NADPH) (n-C10:0), EC 2.3.1.86
   Trans-Dec-2-enoyl-[acyl-carrier protein] + Nicotinamide adenine dinucleotide phosphate - reduced + H+ → Decanoyl-ACP (n-C10:0ACP) + Nicotinamide adenine dinucleotide phosphate  (cytosol)

63. Trans-2-decenoyl-ACP isomerase
   Trans-Dec-2-enoyl-[acyl-carrier protein] ⇌ Cis-dec-3-enoyl-[acyl-carrier protein] (n-C10:1)  (cytosol)

64. 3-oxoacyl-[acyl-carrier-protein] synthase (n-C12:1), EC 2.3.1.41
   Malonyl-[acyl-carrier protein] + H+ + Cis-dec-3-enoyl-[acyl-carrier protein] (n-C10:1) → 3-oxo-cis-dodec-5-enoyl-[acyl-carrier protein] + ACP + CO2  (cytosol)

65. 3-oxoacyl-[acyl-carrier-protein] reductase (n-C12:1), EC 1.1.1.100
   Nicotinamide adenine dinucleotide phosphate - reduced + 3-oxo-cis-dodec-5-enoyl-[acyl-carrier protein] + H+ → (R)-3-hydroxy-cis-dodec-5-enoyl-[acyl-carrier protein] + Nicotinamide adenine dinucleotide phosphate  (cytosol)

66. 3-hydroxyacyl-[acyl-carrier-protein] dehydratase (n-C12:1), EC 4.2.1.61
   (R)-3-hydroxy-cis-dodec-5-enoyl-[acyl-carrier protein] → H2O + Trans-3-cis-5-dodecenoyl-[acyl-carrier protein]  (cytosol)

67. Enoyl-[acyl-carrier-protein] reductase (NADH) (n-C12:1), EC 1.3.1.9
   Nicotinamide adenine dinucleotide - reduced + Trans-3-cis-5-dodecenoyl-[acyl-carrier protein] + H+ → Cis-dodec-5-enoyl-[acyl-carrier protein] (n-C12:1) + Nicotinamide adenine dinucleotide  (cytosol)

68. 3-oxoacyl-[acyl-carrier-protein] synthase (n-C14:1), EC 2.3.1.41
   Malonyl-[acyl-carrier protein] + H+ + Cis-dodec-5-enoyl-[acyl-carrier protein] (n-C12:1) → ACP + 3-oxo-cis-myristol-7-eoyl-[acyl-carrier protein] + CO2  (cytosol)

69. 3-oxoacyl-[acyl-carrier-protein] reductase (n-C14:1), EC 1.1.1.100
   Nicotinamide adenine dinucleotide phosphate - reduced + H+ + 3-oxo-cis-myristol-7-eoyl-[acyl-carrier protein] → Nicotinamide adenine dinucleotide phosphate + (R)-3-hydroxy-cis-myristol-7-eoyl-[acyl-carrier protein]  (cytosol)

70. 3-hydroxyacyl-[acyl-carrier-protein] dehydratase (n-C14:1), EC 4.2.1.61
   (R)-3-hydroxy-cis-myristol-7-eoyl-[acyl-carrier protein] → H2O + Trans-3-cis-7-myristoleoyl-[acyl-carrier protein]  (cytosol)

71. Enoyl-[acyl-carrier-protein] reductase (NADH) (n-C14:1), EC 1.3.1.9
   Trans-3-cis-7-myristoleoyl-[acyl-carrier protein] + Nicotinamide adenine dinucleotide - reduced + H+ → Cis-tetradec-7-enoyl-[acyl-carrier protein] (n-C14:1) + Nicotinamide adenine dinucleotide  (cytosol)

72. Enoyl-[acyl-carrier-protein] reductase (NADPH) (n-C14:1), EC 1.3.1.10
   Trans-3-cis-7-myristoleoyl-[acyl-carrier protein] + H+ + Nicotinamide adenine dinucleotide phosphate - reduced → Cis-tetradec-7-enoyl-[acyl-carrier protein] (n-C14:1) + Nicotinamide adenine dinucleotide phosphate  (cytosol)

73. Enoyl-[acyl-carrier-protein] reductase (NADPH) (n-C12:1), EC 1.3.1.10
   Nicotinamide adenine dinucleotide phosphate - reduced + Trans-3-cis-5-dodecenoyl-[acyl-carrier protein] + H+ → Nicotinamide adenine dinucleotide phosphate + Cis-dodec-5-enoyl-[acyl-carrier protein] (n-C12:1)  (cytosol)

74. Enoyl-[acyl-carrier-protein] reductase (NADPH) (n-C8:0), EC 2.3.1.86
   Nicotinamide adenine dinucleotide phosphate - reduced + H+ + Trans-Oct-2-enoyl-[acyl-carrier protein] → Octanoyl-ACP (n-C8:0ACP) + Nicotinamide adenine dinucleotide phosphate  (cytosol)

75. Enoyl-[acyl-carrier-protein] reductase (NADPH) (n-C6:0), EC 2.3.1.86
   Trans-Hex-2-enoyl-[acyl-carrier protein] + H+ + Nicotinamide adenine dinucleotide phosphate - reduced → Hexanoyl-ACP (n-C6:0ACP) + Nicotinamide adenine dinucleotide phosphate  (cytosol)

76. Enoyl-[acyl-carrier-protein] reductase (NADPH) (n-C4:0), EC 2.3.1.86
   But-2-enoyl-[acyl-carrier protein] + Nicotinamide adenine dinucleotide phosphate - reduced + H+ → Butyryl-ACP (n-C4:0ACP) + Nicotinamide adenine dinucleotide phosphate  (cytosol)

77. D-alanine-D-alanine ligase (reversible), EC 6.3.2.4
   ATP + 2 D-Alanine ⇌ H+ + ADP + Phosphate + D-Alanyl-D-alanine  (cytosol)

78. UDP-N-acetylmuramoyl-L-alanyl-D-glutamyl-meso-2,6-diaminopimeloyl-D-alanyl-D-alanine synthetase, EC 6.3.2.10
   ATP + D-Alanyl-D-alanine + UDP-N-acetylmuramoyl-L-alanyl-D-gamma-glutamyl-meso-2,6-diaminopimelate → H+ + ADP + UDP-N-acetylmuramoyl-L-alanyl-D-glutamyl-meso-2,6-diaminopimeloyl-D-alanyl-D-alanine + Phosphate  (cytosol)

79. Phospho-N-acetylmuramoyl-pentapeptide-transferase (meso-2,6-diaminopimelate), EC 2.7.8.13
   UDP-N-acetylmuramoyl-L-alanyl-D-glutamyl-meso-2,6-diaminopimeloyl-D-alanyl-D-alanine + Undecaprenyl phosphate → Undecaprenyl-diphospho-N-acetylmuramoyl-L-alanyl-D-glutamyl-meso-2,6-diaminopimeloyl-D-alanyl-D-alanine + UMP  (cytosol)

80. UDP-N-acetylglucosamine-N-acetylmuramyl-(pentapeptide)pyrophosphoryl-undecaprenol N-acetylglucosamine transferase, EC 2.4.1.227
   UDP-N-acetyl-D-glucosamine + Undecaprenyl-diphospho-N-acetylmuramoyl-L-alanyl-D-glutamyl-meso-2,6-diaminopimeloyl-D-alanyl-D-alanine → Undecaprenyl-diphospho-N-acetylmuramoyl-(N-acetylglucosamine)-L-ala-D-glu-meso-2,6-diaminopimeloyl-D-ala-D-ala + UDP + H+  (cytosol)

81. Ethanolamine ammonia-lyase, EC 4.3.1.7
   Ethanolamine → Acetaldehyde + Ammonium  (cytosol)

82. Fatty-acid-CoA ligase (decanoate transport via vectoral Co-A coupling)
   Decanoate (n-C10:0) [periplasm] + ATP [cytosol] + H+ [periplasm] + Coenzyme A [cytosol] → Diphosphate [cytosol] + AMP [cytosol] + Decanoyl-CoA (n-C10:0CoA) [cytosol] + H+ [cytosol]

83. Fatty-acid-CoA thioesterase (decanoate), EC 3.1.2.2
   H2O + Decanoyl-CoA (n-C10:0CoA) → H+ + Coenzyme A + Decanoate (n-C10:0)  (cytosol)

84. Fatty-acid-CoA ligase (dodecanoate transport via vectoral Co-A coupling)
   ATP [cytosol] + H+ [periplasm] + Coenzyme A [cytosol] + Dodecanoate (n-C12:0) [periplasm] → Dodecanoyl-CoA (n-C12:0CoA) [cytosol] + Diphosphate [cytosol] + H+ [cytosol] + AMP [cytosol]

85. Fatty-acid-CoA thioesterase (dodecanoate), EC 3.1.2.2
   Dodecanoyl-CoA (n-C12:0CoA) + H2O → Dodecanoate (n-C12:0) + Coenzyme A + H+  (cytosol)

86. Fatty-acid-CoA ligase (tetradecanoate transport via vectoral Co-A coupling)
   ATP [cytosol] + H+ [periplasm] + Tetradecanoate (n-C14:0) [periplasm] + Coenzyme A [cytosol] → Diphosphate [cytosol] + AMP [cytosol] + Tetradecanoyl-CoA (n-C14:0CoA) [cytosol] + H+ [cytosol]

87. Fatty-acid-CoA thioesterase (tetradecanoate), EC 3.1.2.2
   H2O + Tetradecanoyl-CoA (n-C14:0CoA) → Coenzyme A + H+ + Tetradecanoate (n-C14:0)  (cytosol)

88. Fatty-acid-CoA ligase (tetradecenoate transport via vectoral Co-A coupling)
   ATP [cytosol] + H+ [periplasm] + Tetradecenoate (n-C14:1) [periplasm] + Coenzyme A [cytosol] → Diphosphate [cytosol] + H+ [cytosol] + Tetradecenoyl-CoA (n-C14:1CoA) [cytosol] + AMP [cytosol]

89. Fatty-acid-CoA thioesterase (tetradecenoate)
   H2O + Tetradecenoyl-CoA (n-C14:1CoA) → Coenzyme A + H+ + Tetradecenoate (n-C14:1)  (cytosol)

90. Fatty-acid-CoA ligase (hexadecanoate transport via vectoral Co-A coupling)
   ATP [cytosol] + H+ [periplasm] + Hexadecanoate (n-C16:0) [periplasm] + Coenzyme A [cytosol] → Diphosphate [cytosol] + Palmitoyl-CoA (n-C16:0CoA) [cytosol] + H+ [cytosol] + AMP [cytosol]

91. Fatty-acid-CoA thioesterase (hexadecanoate), EC 3.1.2.2, 3.1.2.22
   Palmitoyl-CoA (n-C16:0CoA) + H2O → Coenzyme A + Hexadecanoate (n-C16:0) + H+  (cytosol)

92. Fatty-acid-CoA ligase (hexadecenoate transport via vectoral Co-A coupling)
   Hexadecenoate (n-C16:1) [periplasm] + ATP [cytosol] + H+ [periplasm] + Coenzyme A [cytosol] → Hexadecenoyl-CoA (n-C16:1CoA) [cytosol] + Diphosphate [cytosol] + AMP [cytosol] + H+ [cytosol]

93. Fatty-acid-CoA thioesterase (hexadecenoate)
   H2O + Hexadecenoyl-CoA (n-C16:1CoA) → Hexadecenoate (n-C16:1) + Coenzyme A + H+  (cytosol)

94. Fatty-acid-CoA ligase (octadecanoate transport via vectoral Co-A coupling)
   Octadecanoate (n-C18:0) [periplasm] + ATP [cytosol] + H+ [periplasm] + Coenzyme A [cytosol] → Diphosphate [cytosol] + Stearoyl-CoA (n-C18:0CoA) [cytosol] + AMP [cytosol] + H+ [cytosol]

95. Fatty-acid-CoA thioesterase (octadecanoate), EC 3.1.2.2
   Stearoyl-CoA (n-C18:0CoA) + H2O → Coenzyme A + H+ + Octadecanoate (n-C18:0)  (cytosol)

96. Fatty-acid-CoA ligase (octadecenoate transport via vectoral Co-A coupling)
   ATP [cytosol] + H+ [periplasm] + Octadecenoate (n-C18:1) [periplasm] + Coenzyme A [cytosol] → Octadecenoyl-CoA (n-C18:1CoA) [cytosol] + Diphosphate [cytosol] + H+ [cytosol] + AMP [cytosol]

97. Fatty-acid-CoA thioesterase (octadecenoate)
   H2O + Octadecenoyl-CoA (n-C18:1CoA) → Octadecenoate (n-C18:1) + Coenzyme A + H+  (cytosol)

98. Fatty-acid-CoA ligase (hexanoate transport via vectoral Co-A coupling)
   Hexanoate (n-C6:0) [periplasm] + ATP [cytosol] + H+ [periplasm] + Coenzyme A [cytosol] → Diphosphate [cytosol] + H+ [cytosol] + Hexanoyl-CoA (n-C6:0CoA) [cytosol] + AMP [cytosol]

99. Fatty-acid-CoA thioesterase (hexanoate)
   H2O + Hexanoyl-CoA (n-C6:0CoA) → Hexanoate (n-C6:0) + Coenzyme A + H+  (cytosol)

100. Fatty-acid-CoA ligase (octanoate transport via vectoral Co-A coupling)
   H+ [periplasm] + ATP [cytosol] + Octanoate (n-C8:0) [periplasm] + Coenzyme A [cytosol] → Diphosphate [cytosol] + H+ [cytosol] + Octanoyl-CoA (n-C8:0CoA) [cytosol] + AMP [cytosol]

101. Fatty-acid-CoA thioesterase (octanoate)
   H2O + Octanoyl-CoA (n-C8:0CoA) → Coenzyme A + H+ + Octanoate (n-C8:0)  (cytosol)

102. Glucosamine-1-phosphate N-acetyltransferase, EC 2.3.1.157, 2.3.1.4
   D-Glucosamine 1-phosphate + Acetyl-CoA → Coenzyme A + N-Acetyl-D-glucosamine 1-phosphate + H+  (cytosol)

103. UDP-N-acetylglucosamine diphosphorylase, EC 2.7.7.23
   UTP + H+ + N-Acetyl-D-glucosamine 1-phosphate → UDP-N-acetyl-D-glucosamine + Diphosphate  (cytosol)

104. UDP-N-acetylglucosamine:undecaprenylphosphate N-acetylglucosamine -1-phosphate transferase
   UDP-N-acetyl-D-glucosamine + Undecaprenyl phosphate → UMP + Undecaprenyl diphospho N-acetyl-glucosamine  (cytosol)

105. UDP-N-acetyl-D-mannosaminuronic acid transferase, EC 2.4.1.180
   UDP-N-acetyl-D-mannosaminouronate + Undecaprenyl diphospho N-acetyl-glucosamine → UDP + Undecaprenyl-diphospho-N-acetylglucosamine-N-acetylmannosaminuronate + H+  (cytosol)

106. DTDP-N-4-acetamido-4,6-dideoxy-D-galactose transferase, EC 2.4.1.325
   DTDP-4-acetamido-4,6-dideoxy-D-galactose + Undecaprenyl-diphospho-N-acetylglucosamine-N-acetylmannosaminuronate → DTDP + Undecaprenyl-diphospho N-acetylglucosamine-N-acetylmannosaminuronate-N-acetamido-4,6-dideoxy-D-galactose + H+  (cytosol)

107. UDP-N-acetylglucosamine 2-epimerase, EC 5.1.3.14
   UDP-N-acetyl-D-glucosamine ⇌ UDP-N-acetyl-D-mannosamine  (cytosol)

108. UDP-N-acetyl-D-mannosamine oxidoreductase, EC 1.1.1.336
   UDP-N-acetyl-D-mannosamine + H2O + 2 Nicotinamide adenine dinucleotide → UDP-N-acetyl-D-mannosaminouronate + 3 H+ + 2 Nicotinamide adenine dinucleotide - reduced  (cytosol)

109. UDP-N-acetylglucosamine 1-carboxyvinyltransferase, EC 2.5.1.7
   UDP-N-acetyl-D-glucosamine + Phosphoenolpyruvate → UDP-N-acetyl-3-O-(1-carboxyvinyl)-D-glucosamine + Phosphate  (cytosol)

110. UDP-N-acetylenolpyruvoylglucosamine reductase, EC 1.3.1.98
   Nicotinamide adenine dinucleotide phosphate - reduced + UDP-N-acetyl-3-O-(1-carboxyvinyl)-D-glucosamine + H+ → UDP-N-acetylmuramate + Nicotinamide adenine dinucleotide phosphate  (cytosol)

111. UDP-N-acetylmuramoyl-L-alanine synthetase, EC 6.3.2.8
   ATP + UDP-N-acetylmuramate + L-Alanine → H+ + ADP + Phosphate + UDP-N-acetylmuramoyl-L-alanine  (cytosol)

112. UDP-N-acetylmuramoyl-L-alanyl-D-glutamate synthetase, EC 6.3.2.9
   D-Glutamate + ATP + UDP-N-acetylmuramoyl-L-alanine → H+ + ADP + Phosphate + UDP-N-acetylmuramoyl-L-alanyl-D-glutamate  (cytosol)

113. UDP-N-acetylmuramoyl-L-alanyl-D-glutamyl-meso-2,6-diaminopimelate synthetase, EC 6.3.2.13
   ATP + Meso-2,6-Diaminoheptanedioate + UDP-N-acetylmuramoyl-L-alanyl-D-glutamate → H+ + ADP + Phosphate + UDP-N-acetylmuramoyl-L-alanyl-D-gamma-glutamyl-meso-2,6-diaminopimelate  (cytosol)

114. Glucose-1-phosphate thymidylyltransferase, EC 2.7.7.24
   DTTP + H+ + D-Glucose 1-phosphate → DTDPglucose + Diphosphate  (cytosol)

115. DTDPglucose 4,6-dehydratase, EC 4.2.1.46
   DTDPglucose → H2O + DTDP-4-dehydro-6-deoxy-D-glucose  (cytosol)

116. DTDP-4-amino-4,6-dideoxy-D-glucose transaminase, EC 2.6.1.59
   L-Glutamate + DTDP-4-dehydro-6-deoxy-D-glucose → 2-Oxoglutarate + DTDP-4-amino-4,6-dideoxy-D-galactose  (cytosol)

117. DTDP-4-amino-4,6-dideoxy-D-glucose acetyltransferase, EC 2.3.1.210
   DTDP-4-amino-4,6-dideoxy-D-galactose + Acetyl-CoA → DTDP-4-acetamido-4,6-dideoxy-D-galactose + Coenzyme A + H+  (cytosol)

118. DTDP-4-dehydrorhamnose 3,5-epimerase, EC 5.1.3.13
   DTDP-4-dehydro-6-deoxy-D-glucose → DTDP-4-dehydro-6-deoxy-L-mannose  (cytosol)

119. DTDP-4-dehydrorhamnose reductase, EC 1.1.1.133
   DTDP-4-dehydro-6-deoxy-L-mannose + Nicotinamide adenine dinucleotide phosphate - reduced + H+ → DTDP-L-rhamnose + Nicotinamide adenine dinucleotide phosphate  (cytosol)

120. UTP-glucose-1-phosphate uridylyltransferase (irreversible), EC 2.7.7.64, 2.7.7.9
   UTP + H+ + D-Glucose 1-phosphate → Diphosphate + UDPglucose  (cytosol)

121. UDPglucose 6-dehydrogenase, EC 1.1.1.22
   H2O + 2 Nicotinamide adenine dinucleotide + UDPglucose → UDP-D-glucuronate + 3 H+ + 2 Nicotinamide adenine dinucleotide - reduced  (cytosol)

122. Glutamine-fructose-6-phosphate transaminase, EC 2.6.1.16
   D-Fructose 6-phosphate + L-Glutamine → L-Glutamate + D-Glucosamine 6-phosphate  (cytosol)

123. Phosphoglucosamine mutase, EC 5.4.2.10
   D-Glucosamine 1-phosphate ⇌ D-Glucosamine 6-phosphate  (cytosol)

124. Glutamate racemase, EC 5.1.1.3
   D-Glutamate ⇌ L-Glutamate  (cytosol)

125. Myo-inositol 1-phosphatase, EC 3.1.3.25
   1D-myo-Inositol 1-phosphate + H2O → Phosphate + Myo-Inositol  (cytosol)

126. Undecaprenyl-diphosphatase
   Undecaprenyl diphosphate + H2O → Phosphate + H+ + Undecaprenyl phosphate  (cytosol)

127. Undecaprenyl-diphosphatase (periplasm)
   H2O + Undecaprenyl diphosphate → Phosphate + Undecaprenyl phosphate + H+  (periplasm)

128. UDPgalactopyranose mutase, EC 5.4.99.9
   UDPgalactose → UDP-D-galacto-1,4-furanose  (cytosol)

129. GDP-4-dehydro-6-deoxy-D-mannose epimerase, EC 5
   GDP-4-dehydro-6-deoxy-D-mannose → GDP-4-oxo-L-fucose  (cytosol)

130. GDP-4-oxo-L-fucose reductase, EC 1.1.1.271
   Nicotinamide adenine dinucleotide phosphate - reduced + H+ + GDP-4-oxo-L-fucose → GDP-L-fucose + Nicotinamide adenine dinucleotide phosphate  (cytosol)

131. GDP-mannose mannosyl hydrolase
   H2O + GDP-D-mannose → D-Mannose + GDP + H+  (cytosol)

132. GDP-mannose phyrophosphatase, EC 3.6.1.-, 3.6.1.21
   GDP-D-mannose + H2O → GMP + D-Mannose 1-phosphate + 2 H+  (cytosol)

133. Mannose-1-phosphate guanylyltransferase (GDP), EC 2.7.7.22
   D-Mannose 1-phosphate + GDP + H+ → Phosphate + GDP-D-mannose  (cytosol)

134. GDP-D-mannose dehydratase, EC 4.2.1.47
   GDP-D-mannose → H2O + GDP-4-dehydro-6-deoxy-D-mannose  (cytosol)

Subsystem: Cell Envelope Biosynthesis